benzoyl-CoA degradation III (anaerobic) in an organism or community that the file does not name
Subsystem of Generated from BioCyc Pathway/Genome Database (bernardnguyen/RetSynth), a genome-scale metabolic model of an organism or community that the file does not name. It holds 5 reactions and 3 genes.

reaction | equation | compartment | EC | gene rule | PMID
rxn03879 | cyclohex-1-ene-1-carbonyl-CoA + H2O => 2-hydroxy-cyclohexane-1-carbonyl-CoA | CCO-CYTOSOL | - | G-815 | -
rxn03864 | 2-hydroxy-cyclohexane-1-carbonyl-CoA + NAD+ => H+ + 2-ketocyclohexane-1-carbonyl-CoA + NADH | CCO-CYTOSOL | - | G-550 | -
rxn03871 | 2-ketocyclohexane-1-carbonyl-CoA + H2O => H+ + pimeloyl-CoA | CCO-CYTOSOL | - | G-549 | -
1.3.1.62-RXN | pimeloyl-CoA + NAD+ => H+ + NADH + 6-carboxyhex-2-enoyl-CoA | CCO-CYTOSOL | 1.3.1.62 | - | -
dicarboxylate enoyl-coa hydratase (c7:0) | 6-carboxyhex-2-enoyl-CoA + H2O => 3-hydroxypimeloyl-CoA | CCO-CYTOSOL | - | - | -